L-homocysteine biosynthesis in an organism or community that the file does not name
Subsystem of filtered-Reactions.tbl (DriesClose/Validation-PaRMMoSaHN), a genome-scale metabolic model of an organism or community that the file does not name. It holds 4 reactions and 5 genes.

reaction | equation | compartment | EC | gene rule | PMID
rxn01303_c0: Acetyl-CoA:L-homoserine O-acetyltransferase | Acetyl-CoA + L-Homoserine => CoA + O-Acetyl-L-homoserine | cytosol | 2.3.1.31 | MAHDIM_11170 | -
rxn00453_c0: O-acetyl-L-homoserine:methanethiol 3-amino-3-carboxypropyltransferase | MTTL + O-Acetyl-L-homoserine => H+ + L-Methionine + Acetate | cytosol | 2.5.1.49 | MAHDIM_00730 or MAHDIM_04655 | -
rxn00952_c0: O-acetyl-L-homoserine:hydrogen sulfide S-(3-amino-3-carboxypropyl)transferase | O-Acetyl-L-homoserine + H2S => Acetate + Homocysteine | cytosol | 2.5.1.49 | MAHDIM_00730 or MAHDIM_04655 | -
rxn05733_c0: O3-acetyl-L-serine:thiosulfate 2-amino-2-carboxyethyltransferase (reducing, L-cysteine-forming) | O-Acetyl-L-serine + H2S2O3 + trdrd => H+ + Acetate + L-Cysteine + Sulfite + trdox | cytosol | 2.5.1.49 | MAHDIM_00730 or MAHDIM_02975 or MAHDIM_04655 or MAHDIM_04660 | -